AGORA2 Citrobacter amalonaticus Y19: Nucleotide interconversion
Organism: Citrobacter amalonaticus Y19
76 reactions and 54 genes.

1. 2,3-Cyclic UMP 3-nucleotidohydrolase (23PDE2), EC 3.1.4.16
   2,3-cyclic UMP(1-) + H2O -> 3-UMP(2-) + H+  (cytosol)
   Genes: g.240294.CDS.2480

2. 2,3-Cyclic CMP 3-nucleotidohydrolase (23PDE4), EC 3.1.4.16
   2,3-Cyclic CMP + H2O -> 3-cmp + H+  (cytosol)
   Genes: g.240294.CDS.2480

3. 2,3-Cyclic AMP 3-nucleotidohydrolase (23PDE7), EC 3.1.4.16
   2,3-Cyclic AMP + H2O -> 3-AMP(2-) + H+  (cytosol)
   Genes: g.240294.CDS.2480

4. 2,3-Cyclic GMP 3-nucleotidohydrolase (23PDE9), EC 3.1.4.16
   2,3-Cyclic GMP + H2O -> 3-GMP + H+  (cytosol)
   Genes: g.240294.CDS.2480

5. deoxycytidine kinase (ADAD), EC 2.7.1.74
   ATP + Deoxycytidine <-> ADP + dCMP + H+  (cytosol)

6. Cytidylate Kinase (dCMP) (CYTK2), EC 2.7.4.13, 2.7.4.14, 2.7.4.25
   ATP + dCMP <-> ADP + dCDP  (cytosol)
   Genes: g.240294.CDS.2771

7. Nucleoside-Diphosphate Kinase (ATP:dCDP) (NDPK7), EC 2.7.4.6
   ATP + dCDP <-> ADP + dCTP  (cytosol)
   Genes: g.240294.CDS.1289

8. dCTP deaminase (DCTPD), EC 3.5.4.13
   dCTP + H2O + H+ -> dUTP + Ammonium  (cytosol)
   Genes: g.240294.CDS.2726

9. Nucleoside-Diphosphate Kinase (ATP:dUDP) (NDPK6), EC 2.7.4.6
   ATP + dUDP <-> ADP + dUTP  (cytosol)
   Genes: g.240294.CDS.1289

10. Adenylate Kinase (ADK1), EC 2.7.4.3
   AMP + ATP <-> 2 ADP  (cytosol)
   Genes: g.240294.CDS.1376

11. Adenylate Cyclase (ADNCYC), EC 4.6.1.1
   ATP -> 3,5-cyclic AMP(1-) + Diphosphate  (cytosol)
   Genes: (g.240294.CDS.3819 or g.240294.CDS.2439) or (g.240294.CDS.3819 or g.240294.CDS.2439)

12. 3, 5-Cyclic-Nucleotide Phosphodiesterase (PDE1), EC 3.1.4.17, 3.1.4.53
   3,5-cyclic AMP(1-) + H2O -> AMP + H+  (cytosol)
   Genes: g.240294.CDS.2625

13. ADPribose Diphosphatase (ADPRDP), EC 3.6.1.13
   ADPribose + H2O -> AMP + 2 H+ + alpha-D-Ribose 5-phosphate  (cytosol)
   Genes: g.240294.CDS.2422

14. AMP nucleosidase (AMPN), EC 3.2.2.4
   AMP + H2O -> Adenine + alpha-D-Ribose 5-phosphate  (cytosol)
   Genes: g.240294.CDS.3782

15. adenine deaminase (ADD), EC 3.5.4.2
   Adenine + H2O + H+ -> Hypoxanthine + Ammonium  (cytosol)
   Genes: g.240294.CDS.521

16. hypoxanthine dehydrogenase (HXAND), EC 1.17.1.4
   H2O + Hypoxanthine + NAD+ -> H+ + NADH + Xanthine  (cytosol)
   Genes: g.240294.CDS.848 or g.240294.CDS.314 or g.240294.CDS.451

17. Purine-Nucleoside Phosphorylase (Xanthosine) (PUNP7), EC 2.4.2.-, 2.4.2.1
   phosphate + xanthosine <-> alpha-D-Ribose 1-phosphate + Xanthine  (cytosol)
   Genes: (g.240294.CDS.52 or g.240294.CDS.1708) or g.240294.CDS.4387

18. Purine-Nucleoside Phosphorylase (Adenosine) (PUNP1), EC 2.4.2.1
   Adenosine + phosphate <-> Adenine + alpha-D-Ribose 1-phosphate  (cytosol)
   Genes: (g.240294.CDS.52 or g.240294.CDS.1708) or g.240294.CDS.4387

19. Ap4A hydrolase (AP4AH), EC 3.6.1.41
   P(1),P(4)-bis(5-adenosyl) tetraphosphate(4-) + H2O -> 2 ADP + 2 H+  (cytosol)
   Genes: g.240294.CDS.3712

20. 3, 5-Bisphosphate Nucleotidase (BPNT), EC 3.1.3.7, 3.1.3.97
   H2O + adenosine 3,5-bismonophosphate(4-) -> AMP + phosphate  (cytosol)
   Genes: g.240294.CDS.2353

21. ATPcytidine 5-Phosphotransferase (CYTDK1), EC 2.7.1.213, 2.7.1.48
   ATP + Cytidine -> ADP + CMP + H+  (cytosol)
   Genes: g.240294.CDS.2369 or g.240294.CDS.893

22. cytidine kinase (GTP) (CYTDK2), EC 2.7.1.213, 2.7.1.48
   Cytidine + GTP -> CMP + GDP + H+  (cytosol)
   Genes: g.240294.CDS.2369 or g.240294.CDS.893

23. Cytidylate Kinase (CMP) (CYTK1), EC 2.7.4.14, 2.7.4.25
   ATP + CMP <-> ADP + CDP  (cytosol)
   Genes: g.240294.CDS.2771

24. Nucleoside-Diphosphate Kinase (ATP:CDP) (NDPK3), EC 2.7.4.6
   ATP + CDP <-> ADP + CTP  (cytosol)
   Genes: g.240294.CDS.1289

25. dCTP deaminase (DCTPD2), EC 3.5.4.13
   CTP + H2O + H+ -> Ammonium + UTP  (cytosol)
   Genes: g.240294.CDS.2726

26. CTP Synthase (NH3) (CTPS1), EC 6.3.4.2
   ATP + Ammonium + UTP -> ADP + CTP + 2 H+ + phosphate  (cytosol)
   Genes: (g.240294.CDS.558 or g.240294.CDS.1355) or g.240294.CDS.308

27. ribonucleoside-triphosphate reductase (CTP) (RNTR3), EC 1.17.4.2
   CTP + Reduced thioredoxin -> dCTP + H2O + Oxidized thioredoxin  (cytosol)
   Genes: g.240294.CDS.1215

28. UTPcytidine 5-phosphotransferase (CYTDK4), EC 2.7.1.48
   Cytidine + UTP -> CMP + H+ + UDP  (cytosol)
   Genes: g.240294.CDS.2369 or g.240294.CDS.893

29. Nucleoside-Diphosphate Kinase (ATP:UDP) (NDPK2), EC 2.7.4.6
   ATP + UDP <-> ADP + UTP  (cytosol)
   Genes: g.240294.CDS.1289

30. ribonucleoside-triphosphate reductase (UTP) (RNTR4), EC 1.17.4.2
   Reduced thioredoxin + UTP -> dUTP + H2O + Oxidized thioredoxin  (cytosol)
   Genes: g.240294.CDS.1215

31. Ribonucleoside-Diphosphate Reductase (CDP) (RNDR3), EC 1.17.4.1
   CDP + Reduced thioredoxin -> dCDP + H2O + Oxidized thioredoxin  (cytosol)
   Genes: g.240294.CDS.2309 or (g.240294.CDS.2762 and g.240294.CDS.2306 and g.240294.CDS.2914) or g.240294.CDS.2661

32. Deoxyguanylate Kinase (dGMP:ATP) (DGK1), EC 2.7.4.12, 2.7.4.13, 2.7.4.8
   ATP + dGMP <-> ADP + dGDP  (cytosol)
   Genes: (g.240294.CDS.692 or g.240294.CDS.317) or (g.240294.CDS.692 or g.240294.CDS.317)

33. Nucleoside-Diphosphate Kinase (ATP:dGDP) (NDPK5), EC 2.7.4.6
   ATP + dGDP <-> ADP + dGTP  (cytosol)
   Genes: g.240294.CDS.1289

34. Nucleoside triphosphate tripolyhydrolase (NTPTP1), EC 3.1.5.1
   dGTP + H2O -> Deoxyguanosine + triphosphate(5-)  (cytosol)
   Genes: g.240294.CDS.3121

35. adenylate kinase (Inorganic triphosphate) (ADK2), EC 2.7.4.3
   AMP + triphosphate(5-) <-> ADP + Diphosphate  (cytosol)
   Genes: g.240294.CDS.1376

36. Deoxyuridine Kinase (ATP:Deoxyuridine) (DURIK1), EC 2.7.1.145, 2.7.1.21
   ATP + Deoxyuridine -> ADP + dUMP + H+  (cytosol)
   Genes: g.240294.CDS.3184

37. Thymidylate Synthase (TMDS), EC 2.1.1.45
   dUMP + 5,10-Methylenetetrahydrofolate -> 7,8-Dihydrofolate + dTMP  (cytosol)
   Genes: g.240294.CDS.661

38. DTMP Kinase (DTMPK), EC 2.7.4.12, 2.7.4.13, 2.7.4.9
   ATP + dTMP -> ADP + dTDP  (cytosol)
   Genes: g.240294.CDS.2154

39. Nucleoside-Diphosphate Kinase (ATP:dTDP) (NDPK4), EC 2.7.4.6
   ATP + dTDP <-> ADP + dTTP  (cytosol)
   Genes: g.240294.CDS.1289

40. ATP:dUMP Phosphotransferase (URIDK3), EC 3.2.1.18
   ATP + dUMP <-> ADP + dUDP  (cytosol)
   Genes: g.240294.CDS.692 or g.240294.CDS.317

41. Deoxyuridine Phosphorylase (DURIPP), EC 2.4.2.1, 2.4.2.2, 2.4.2.3, 2.4.2.4
   Deoxyuridine + phosphate <-> 2-Deoxy-D-ribose 1-phosphate + uracil  (cytosol)
   Genes: g.240294.CDS.52 or g.240294.CDS.1708

42. guanosine-5-triphosphate,3-diphosphate diphosphatase (GTPDPDP), EC 3.6.1.40
   Guanosine 3-diphosphate 5-triphosphate + H2O -> H+ + phosphate + Guanosine 3,5-bis(diphosphate)  (cytosol)
   Genes: g.240294.CDS.3509

43. guanosine-3,5-bis(diphosphate) 3-diphosphatase (PPGPPDP), EC 3.1.7.2
   H2O + Guanosine 3,5-bis(diphosphate) -> GDP + Diphosphate  (cytosol)
   Genes: g.240294.CDS.862

44. Inosine hydrolase (INSH), EC 3.2.2.8
   H2O + Inosine -> Hypoxanthine + D-ribose  (cytosol)
   Genes: g.240294.CDS.2666 or g.240294.CDS.1266 or g.240294.CDS.3175

45. Nucleoside-Diphosphate Kinase (ATP:GDP) (NDPK1), EC 2.7.4.6
   ATP + GDP <-> ADP + GTP  (cytosol)
   Genes: g.240294.CDS.1289

46. 5-Nucleotidase (dAMP) (NTD6), EC 3.1.3.5, 3.1.3.89
   dAMP(2-) + H2O -> 2-deoxyadenosine + phosphate  (cytosol)
   Genes: g.240294.CDS.1052 or g.240294.CDS.1430

47. Deoxyadenosine Deaminase (DADA), EC 3.5.4.4
   2-deoxyadenosine + H2O + H+ -> Deoxyinosine + Ammonium  (cytosol)
   Genes: g.240294.CDS.1118

48. 5-Nucleotidase (AMP) (NTD7), EC 3.1.3.5
   AMP + H2O -> Adenosine + phosphate  (cytosol)
   Genes: g.240294.CDS.1052 or g.240294.CDS.1430

49. Adenosine Kinase (ADNK1), EC 2.7.1.20, 2.7.1.74
   Adenosine + ATP -> ADP + AMP + H+  (cytosol)
   Genes: g.240294.CDS.3671

50. 5-Nucleotidase (dGMP) (NTD8), EC 3.1.3.5, 3.1.3.89
   dGMP + H2O -> Deoxyguanosine + phosphate  (cytosol)
   Genes: g.240294.CDS.1430 or g.240294.CDS.1052

51. 3, 5-Cyclic-Nucleotide Phosphodiesterase (PDE4), EC 3.1.4.17, 3.1.4.35
   3,5-cyclic GMP(1-) + H2O -> GMP + H+  (cytosol)
   Genes: g.240294.CDS.2625

52. Guanylate Kinase (GMP:ATP) (GK1), EC 2.7.4.8
   ATP + GMP <-> ADP + GDP  (cytosol)
   Genes: (g.240294.CDS.692 or g.240294.CDS.317) or (g.240294.CDS.317 or g.240294.CDS.692)

53. guanylate kinase (GMPdATP) (GK2), EC 2.7.4.8
   dATP + GMP <-> dADP + GDP  (cytosol)
   Genes: g.240294.CDS.692 or g.240294.CDS.317

54. Nucleoside-Diphosphate Kinase (ATP:dADP) (NDPK8), EC 2.7.4.6
   ATP + dADP <-> ADP + dATP  (cytosol)
   Genes: g.240294.CDS.1289

55. ATP:AMP Phosphotransferase Ec:2.7.4.11 (r0345)
   ATP + dAMP(2-) <-> ADP + dADP  (cytosol)
   Genes: g.240294.CDS.1376

56. GMP Reductase (GMPR), EC 1.7.1.7
   GMP + 2 H+ + NADPH -> IMP + NADP+ + Ammonium  (cytosol)
   Genes: g.240294.CDS.3117

57. Adenylosuccinate Synthase (ADSS), EC 6.3.4.4
   L-aspartate + GTP + IMP -> N6-(1,2-Dicarboxyethyl)-AMP + GDP + 2 H+ + phosphate  (cytosol)
   Genes: g.240294.CDS.2882

58. IMP Dehydrogenase (IMPD), EC 1.1.1.205
   H2O + IMP + NAD+ -> H+ + NADH + Xanthosine 5-phosphate  (cytosol)
   Genes: g.240294.CDS.1337

59. GMP Synthase (GMPS2), EC 6.3.5.2
   ATP + L-glutamine + H2O + Xanthosine 5-phosphate -> AMP + L-glutamate + GMP + 2 H+ + Diphosphate  (cytosol)
   Genes: g.240294.CDS.1980

60. 5-Nucleotidase (GMP) (NTD9), EC 3.1.3.5
   GMP + H2O -> Guanosine + phosphate  (cytosol)
   Genes: g.240294.CDS.1430 or g.240294.CDS.1052

61. Guanosine ribohydrolase (GNNUC), EC 3.2.2.1
   Guanosine + H2O -> Guanine + D-ribose  (cytosol)
   Genes: g.240294.CDS.3175 or g.240294.CDS.2666 or g.240294.CDS.1266

62. guanosine kinase (GSNK), EC 2.7.1.73
   ATP + Guanosine -> ADP + GMP + H+  (cytosol)
   Genes: g.240294.CDS.1573

63. Guanosine Aminohydrolase (r1384), EC 3.5.4.15
   Guanosine + H2O + H+ <-> Ammonium + xanthosine  (cytosol)
   Genes: g.240294.CDS.3446

64. Xanthosine hydrolase (XTSNH), EC 3.2.2.8
   H2O + xanthosine -> D-ribose + Xanthine  (cytosol)
   Genes: g.240294.CDS.1266 or g.240294.CDS.2666 or g.240294.CDS.3175

65. 5-Nucleotidase (XMP) (NTD10), EC 3.1.3.5
   H2O + Xanthosine 5-phosphate -> phosphate + xanthosine  (cytosol)
   Genes: g.240294.CDS.1052 or g.240294.CDS.1430

66. Ribonucleoside-Diphosphate Reductase (ADP) (RNDR1), EC 1.17.4.1
   ADP + Reduced thioredoxin -> dADP + H2O + Oxidized thioredoxin  (cytosol)
   Genes: g.240294.CDS.2309 or (g.240294.CDS.2306 and g.240294.CDS.2914 and g.240294.CDS.2762) or g.240294.CDS.2661

67. Ribonucleoside-Diphosphate Reductase (GDP) (RNDR2), EC 1.17.4.1
   GDP + Reduced thioredoxin -> dGDP + H2O + Oxidized thioredoxin  (cytosol)
   Genes: g.240294.CDS.2309 or (g.240294.CDS.2306 and g.240294.CDS.2914 and g.240294.CDS.2762) or g.240294.CDS.2661

68. Ribonucleoside-Diphosphate Reductase (UDP) (RNDR4), EC 1.17.4.1
   Reduced thioredoxin + UDP -> dUDP + H2O + Oxidized thioredoxin  (cytosol)
   Genes: g.240294.CDS.2309 or (g.240294.CDS.2762 and g.240294.CDS.2306 and g.240294.CDS.2914) or g.240294.CDS.2661

69. ribonucleoside-triphosphate reductase (ATP) (RNTR1), EC 1.17.4.2
   ATP + Reduced thioredoxin -> dATP + H2O + Oxidized thioredoxin  (cytosol)
   Genes: g.240294.CDS.1215

70. ribonucleoside-triphosphate reductase (GTP) (RNTR2), EC 1.17.4.2
   GTP + Reduced thioredoxin -> dGTP + H2O + Oxidized thioredoxin  (cytosol)
   Genes: g.240294.CDS.1215

71. Sulfate Adenylyltransferase (SADT), EC 2.7.7.4
   ATP + H+ + sulfate -> 5-adenylyl sulfate(2-) + Diphosphate  (cytosol)
   Genes: g.240294.CDS.4903 or g.240294.CDS.4755

72. Adenylyl-Sulfate Kinase (ADSK), EC 2.7.1.25
   5-adenylyl sulfate(2-) + ATP -> ADP + H+ + Phosphoadenosine phosphosulfate  (cytosol)
   Genes: g.240294.CDS.4690

73. Thymidine Kinase (ATP:Thymidine) (TMDK1), EC 2.7.1.145, 2.7.1.21
   ATP + Thymidine -> ADP + dTMP + H+  (cytosol)
   Genes: g.240294.CDS.3184

74. UMP Kinase (UMPK), EC 2.7.4.14, 2.7.4.22, 2.7.4.4
   ATP + UMP <-> ADP + UDP  (cytosol)
   Genes: g.240294.CDS.1376 or (g.240294.CDS.317 or g.240294.CDS.692)

75. ITPcytidine 5-phosphotransferase (CYTDK3), EC 2.7.4.14
   Cytidine + ITP(3-) -> CMP + H+ + IDP(3-)  (cytosol)
   Genes: g.240294.CDS.2771 or g.240294.CDS.893

76. Nucleoside-Diphosphate Kinase (ATP:IDP) (NDPK9), EC 2.7.4.6
   ATP + IDP(3-) <-> ADP + ITP(3-)  (cytosol)
   Genes: g.240294.CDS.1289